Nucleotide interconversion in Acinetobacter baumannii Ab44444
Subsystem of AGORA2 Acinetobacter baumannii Ab44444, a genome-scale metabolic model of Acinetobacter baumannii Ab44444, version 2.01. It holds 56 reactions and 32 genes.

1. Adenylate Kinase, EC 2.7.4.3
   AMP + ATP <=> 2 ADP  (cytosol)
   Genes: 1168591.3.1460_17.peg
   Rhea 12976; KEGG R00127; MetaNetX MNXR95450

2. adenylate kinase (Inorganic triphosphate), EC 2.7.4.3
   AMP + triphosphate(5-) <=> ADP + Diphosphate  (cytosol)
   Genes: W9M_RS11400
   MetaNetX MNXR480

3. Adentylate Kinase (GTP), EC 2.7.4.10, 2.7.4.4
   AMP + GTP <=> ADP + GDP  (cytosol)
   Genes: 1168591.3.1460_17.peg
   MetaNetX MNXR95452

4. Adenylate Cyclase, EC 4.6.1.1
   ATP => 3,5-cyclic AMP(1-) + Diphosphate  (cytosol)
   Genes: (W9M_RS15560 or W9M_RS08690) or (W9M_RS08690 or W9M_RS15560)
   Rhea 15392; KEGG R00089; MetaNetX MNXR95444

5. ADPribose Diphosphatase, EC 3.6.1.13
   ADPribose + H2O => AMP + 2 H+ + alpha-D-Ribose 5-phosphate  (cytosol)
   Genes: W9M_RS0103840 or W9M_RS20485
   MetaNetX MNXR95480

6. Adenylosuccinate Synthase, EC 6.3.4.4
   L-aspartate + GTP + IMP => N6-(1,2-Dicarboxyethyl)-AMP + GDP + 2 H+ + phosphate  (cytosol)
   Genes: 1168591.3.2848.peg
   Rhea 15756; KEGG R01135; MetaNetX MNXR95495

7. Ap4A hydrolase, EC 3.6.1.41
   P(1),P(4)-bis(5-adenosyl) tetraphosphate(4-) + H2O => 2 ADP + 2 H+  (cytosol)
   Genes: W9M_RS06455
   MetaNetX MNXR734

8. 3, 5-Bisphosphate Nucleotidase, EC 3.1.3.7, 3.1.3.97
   H2O + adenosine 3,5-bismonophosphate(4-) => AMP + phosphate  (cytosol)
   Genes: W9M_RS15610
   Rhea 10043; KEGG R00188; MetaNetX MNXR96321

9. Cytidylate Kinase (CMP), EC 2.7.4.14, 2.7.4.25
   ATP + CMP <=> ADP + CDP  (cytosol)
   Genes: W9M_RS15960
   Rhea 11603; KEGG R00512; MetaNetX MNXR97047

10. adenylate kinase (CTP)
   AMP + CTP <=> ADP + CDP  (cytosol)
   Genes: 1168591.3.1460_17.peg

11. Nucleoside-Diphosphate Kinase (ATP:CDP), EC 2.7.4.6
   ATP + CDP <=> ADP + CTP  (cytosol)
   Genes: W9M_RS19250
   Rhea 25240; KEGG R00570; MetaNetX MNXR101936

12. dCTP deaminase, EC 3.5.4.13
   CTP + H2O + H+ => Ammonium + UTP  (cytosol)
   Genes: W9M_RS10175
   MetaNetX MNXR82167

13. CTP Synthase (NH3), EC 6.3.4.2
   ATP + Ammonium + UTP => ADP + CTP + 2 H+ + phosphate  (cytosol)
   Genes: W9M_RS14185
   Rhea 16600; KEGG R00571; MetaNetX MNXR96944

14. Nucleoside-Diphosphate Kinase (ATP:UDP), EC 2.7.4.6
   ATP + UDP <=> ADP + UTP  (cytosol)
   Genes: 1168591.3.3053_16.peg
   Rhea 25101; KEGG R00156; MetaNetX MNXR101935

15. Uridine triphosphate:AMP phosphotransferase, EC 2.7.4.10
   AMP + UTP <=> ADP + UDP  (cytosol)
   Genes: 1168591.3.1460_17.peg
   MetaNetX MNXR73615

16. Ribonucleoside-Diphosphate Reductase (CDP), EC 1.17.4.1
   CDP + Reduced thioredoxin => dCDP + H2O + Oxidized thioredoxin  (cytosol)
   Genes: W9M_RS09970 or W9M_RS09980
   KEGG R02024; MetaNetX MNXR104064

17. adenylate kinase (dCTP)
   AMP + dCTP <=> ADP + dCDP  (cytosol)
   Genes: 1168591.3.1460_17.peg

18. Cytidylate Kinase (dCMP), EC 2.7.4.13, 2.7.4.14, 2.7.4.25
   ATP + dCMP <=> ADP + dCDP  (cytosol)
   Genes: W9M_RS15960
   Rhea 25097; KEGG R01665; MetaNetX MNXR97053

19. Nucleoside-Diphosphate Kinase (ATP:dCDP), EC 2.7.4.6
   ATP + dCDP <=> ADP + dCTP  (cytosol)
   Genes: W9M_RS19250
   Rhea 27681; KEGG R02326; MetaNetX MNXR101939

20. dCTP deaminase, EC 3.5.4.13
   dCTP + H2O + H+ => dUTP + Ammonium  (cytosol)
   Genes: W9M_RS10175
   Rhea 22683; KEGG R02325; MetaNetX MNXR97201

21. adenylate kinase (dUTP)
   AMP + dUTP <=> ADP + dUDP  (cytosol)
   Genes: 1168591.3.1460_17.peg

22. Nucleoside-Diphosphate Kinase (ATP:dUDP), EC 2.7.4.6
   ATP + dUDP <=> ADP + dUTP  (cytosol)
   Genes: W9M_RS19250
   Rhea 28585; KEGG R02331; MetaNetX MNXR101938

23. Deoxyguanylate Kinase (dGMP:ATP), EC 2.7.4.12, 2.7.4.13, 2.7.4.8
   ATP + dGMP <=> ADP + dGDP  (cytosol)
   Genes: W9M_RS05580
   Rhea 12700; KEGG R02090; MetaNetX MNXR97320

24. adenylate kinase (dGTP)
   AMP + dGTP <=> ADP + dGDP  (cytosol)
   Genes: 1168591.3.1460_17.peg

25. Nucleoside-Diphosphate Kinase (ATP:dGDP), EC 2.7.4.6
   ATP + dGDP <=> ADP + dGTP  (cytosol)
   Genes: W9M_RS19250
   Rhea 27693; KEGG R01857; MetaNetX MNXR96118

26. Deoxyuridine Phosphorylase, EC 2.4.2.1, 2.4.2.2, 2.4.2.3, 2.4.2.4
   Deoxyuridine + phosphate <=> 2-Deoxy-D-ribose 1-phosphate + uracil  (cytosol)
   Genes: W9M_RS04335
   Rhea 22827; KEGG R02484; MetaNetX MNXR97818

27. hypoxanthine dehydrogenase, EC 1.17.1.4
   H2O + Hypoxanthine + NAD+ => H+ + NADH + Xanthine  (cytosol)
   Genes: W9M_RS09255 or W9M_RS09250 or W9M_RS09250
   Rhea 24673; KEGG R01768; MetaNetX MNXR100747

28. Purine-Nucleoside Phosphorylase (Xanthosine), EC 2.4.2.-, 2.4.2.1
   phosphate + xanthosine <=> alpha-D-Ribose 1-phosphate + Xanthine  (cytosol)
   Genes: W9M_RS04335
   Rhea 27641; KEGG R02297; MetaNetX MNXR103349

29. Purine-Nucleoside Phosphorylase (Adenosine), EC 2.4.2.1
   Adenosine + phosphate <=> Adenine + alpha-D-Ribose 1-phosphate  (cytosol)
   Genes: W9M_RS04335
   Rhea 27645; KEGG R01561; MetaNetX MNXR103343

30. IMP Dehydrogenase, EC 1.1.1.205
   H2O + IMP + NAD+ => H+ + NADH + Xanthosine 5-phosphate  (cytosol)
   Genes: 1168591.3.3525_19.peg
   Rhea 11711; KEGG R01130; MetaNetX MNXR100830

31. GMP Synthase, EC 6.3.5.2
   ATP + L-glutamine + H2O + Xanthosine 5-phosphate => AMP + L-glutamate + GMP + 2 H+ + Diphosphate  (cytosol)
   Genes: 1168591.3.150_17.peg
   Rhea 11683; KEGG R01231; MetaNetX MNXR100384

32. Guanylate Kinase (GMP:ATP), EC 2.7.4.8
   ATP + GMP <=> ADP + GDP  (cytosol)
   Genes: W9M_RS05580
   Rhea 20783; KEGG R00332; MetaNetX MNXR100144

33. guanylate kinase (GMPdATP), EC 2.7.4.8
   dATP + GMP <=> dADP + GDP  (cytosol)
   Genes: W9M_RS05580
   MetaNetX MNXR69139

34. adenylate kinase (dATP)
   AMP + dATP <=> ADP + dADP  (cytosol)
   Genes: 1168591.3.1460_17.peg

35. Nucleoside-Diphosphate Kinase (ATP:dADP), EC 2.7.4.6
   ATP + dADP <=> ADP + dATP  (cytosol)
   Genes: W9M_RS19250
   Rhea 27677; KEGG R01137; MetaNetX MNXR101940

36. ATP:AMP Phosphotransferase Ec:2.7.4.11
   ATP + dAMP(2-) <=> ADP + dADP  (cytosol)
   Genes: W9M_RS11400
   MetaNetX MNXR68634

37. 5-Nucleotidase (GMP), EC 3.1.3.5
   GMP + H2O => Guanosine + phosphate  (cytosol)
   Genes: W9M_RS14850
   Rhea 27717; KEGG R01227; MetaNetX MNXR100381

38. 5-Nucleotidase (XMP), EC 3.1.3.5
   H2O + Xanthosine 5-phosphate => phosphate + xanthosine  (cytosol)
   Genes: W9M_RS14850
   Rhea 28533; KEGG R02719; MetaNetX MNXR102029

39. Nucleoside-Diphosphate Kinase (ATP:GDP), EC 2.7.4.6
   ATP + GDP <=> ADP + GTP  (cytosol)
   Genes: W9M_RS19250
   Rhea 27689; KEGG R00330; MetaNetX MNXR96119

40. 5-Nucleotidase (dAMP), EC 3.1.3.5, 3.1.3.89
   dAMP(2-) + H2O => 2-deoxyadenosine + phosphate  (cytosol)
   Genes: W9M_RS14850
   Rhea 29374; KEGG R02088; MetaNetX MNXR102036

41. Deoxyadenosine Deaminase, EC 3.5.4.4
   2-deoxyadenosine + H2O + H+ => Deoxyinosine + Ammonium  (cytosol)
   Genes: W9M_RS18285 or W9M_RS09745
   Rhea 28193; KEGG R02556; MetaNetX MNXR97076

42. 5-Nucleotidase (AMP), EC 3.1.3.5
   AMP + H2O => Adenosine + phosphate  (cytosol)
   Genes: W9M_RS14850
   Rhea 29378; KEGG R00183; MetaNetX MNXR102037

43. 5-Nucleotidase (dGMP), EC 3.1.3.5, 3.1.3.89
   dGMP + H2O => Deoxyguanosine + phosphate  (cytosol)
   Genes: W9M_RS14850
   Rhea 29382; KEGG R01968; MetaNetX MNXR102038

44. guanosine-3,5-bis(diphosphate) 3-diphosphatase, EC 3.1.7.2
   H2O + Guanosine 3,5-bis(diphosphate) => GDP + Diphosphate  (cytosol)
   Genes: W9M_RS18875 or W9M_RS05570
   MetaNetX MNXR69771

45. Ribonucleoside-Diphosphate Reductase (ADP), EC 1.17.4.1
   ADP + Reduced thioredoxin => dADP + H2O + Oxidized thioredoxin  (cytosol)
   Genes: W9M_RS09970 or W9M_RS09980
   KEGG R02017; MetaNetX MNXR104060

46. Ribonucleoside-Diphosphate Reductase (GDP), EC 1.17.4.1
   GDP + Reduced thioredoxin => dGDP + H2O + Oxidized thioredoxin  (cytosol)
   Genes: W9M_RS09970 or W9M_RS09980
   KEGG R02019; MetaNetX MNXR104062

47. Ribonucleoside-Diphosphate Reductase (UDP), EC 1.17.4.1
   Reduced thioredoxin + UDP => dUDP + H2O + Oxidized thioredoxin  (cytosol)
   Genes: W9M_RS09970 or W9M_RS09980
   KEGG R02018; MetaNetX MNXR104066

48. Sulfate Adenylyltransferase, EC 2.7.7.4
   ATP + H+ + sulfate => 5-adenylyl sulfate(2-) + Diphosphate  (cytosol)
   Genes: 1168591.3.1437_10.peg or 1168591.3.1438_9.peg
   KEGG R00529; MetaNetX MNXR104240

49. Adenylyl-Sulfate Kinase, EC 2.7.1.25
   5-adenylyl sulfate(2-) + ATP => ADP + H+ + Phosphoadenosine phosphosulfate  (cytosol)
   Genes: 1168591.3.1438_9.peg
   Rhea 24155; KEGG R00509; MetaNetX MNXR95159

50. Thymidylate Synthase, EC 2.1.1.45
   dUMP + 5,10-Methylenetetrahydrofolate => 7,8-Dihydrofolate + dTMP  (cytosol)
   Genes: 1168591.3.3092_20.peg
   KEGG R02101; MetaNetX MNXR104889

51. DTMP Kinase, EC 2.7.4.12, 2.7.4.13, 2.7.4.9
   ATP + dTMP => ADP + dTDP  (cytosol)
   Genes: W9M_RS18355 or W9M_RS08390
   Rhea 13520; KEGG R02094; MetaNetX MNXR97804

52. adenylate kinase (dTTP)
   AMP + dTTP <=> ADP + dTDP  (cytosol)
   Genes: 1168591.3.1460_17.peg

53. Nucleoside-Diphosphate Kinase (ATP:dTDP), EC 2.7.4.6
   ATP + dTDP <=> ADP + dTTP  (cytosol)
   Genes: W9M_RS19250
   Rhea 27685; KEGG R02093; MetaNetX MNXR101937

54. UMP Kinase, EC 2.7.4.14, 2.7.4.22, 2.7.4.4
   ATP + UMP <=> ADP + UDP  (cytosol)
   KEGG R00158; MetaNetX MNXR105118

55. ITPcytidine 5-phosphotransferase, EC 2.7.4.14
   Cytidine + ITP(3-) => CMP + H+ + IDP(3-)  (cytosol)
   Genes: W9M_RS15960
   MetaNetX MNXR73711

56. Nucleoside-Diphosphate Kinase (ATP:IDP), EC 2.7.4.6
   ATP + IDP(3-) <=> ADP + ITP(3-)  (cytosol)
   Genes: W9M_RS19250
   Rhea 30350; KEGG R00722; MetaNetX MNXR101941

Genes: 1168591.3.1460_17.peg, W9M_RS11400, W9M_RS15560, W9M_RS08690, W9M_RS0103840, W9M_RS20485, 1168591.3.1438_9.peg, 1168591.3.2848.peg, W9M_RS06455, W9M_RS15610, W9M_RS14185, W9M_RS15960, W9M_RS18285, W9M_RS09745, W9M_RS10175, W9M_RS05580, W9M_RS18355, W9M_RS08390, W9M_RS04335, 1168591.3.150_17.peg, W9M_RS09255, W9M_RS09250, 1168591.3.3525_19.peg, W9M_RS19250, 1168591.3.3053_16.peg, W9M_RS14850, W9M_RS18875, W9M_RS05570, W9M_RS09970, W9M_RS09980, 1168591.3.1437_10.peg, 1168591.3.3092_20.peg